Styrene degradation in Streptococcus agalactiae serotype III (strain NEM316)
Subsystem of Path2Models BMID000000141059, a genome-scale metabolic model of Streptococcus agalactiae serotype III (strain NEM316). It holds 2 reactions and 1 gene.
The model assigns no subsystems; reactions are grouped by the KEGG pathway of their KEGG reaction, so a group may be only a fragment of its pathway. Arrows are two-way because the pipeline did not curate directions.

reaction | equation | compartment | EC | gene rule | PMID
2-phenylacetamide amidohydrolase | H(+) + H2O + 2-phenylacetamide <=> H(+) + NH4(+) + phenylacetate | intracellular | 3.5.1.4 | gbs1660 | -
R05551 | H2O + acrylamide <=> acrylate + NH4(+) | intracellular | 3.5.1.4, 3.5.1.49 | gbs1660 | -